One subsystem of AGORA2 Myroides odoratimimus CCUG 12700, a genome-scale metabolic model of Myroides odoratimimus CCUG 12700, version 2.01: 11 reactions and 11 genes.
Reactions are grouped by the subsystem they have in other AGORA2 strains.

1. adenylsuccinate lyase, EC 4.3.2.2
   N6-(1,2-Dicarboxyethyl)-AMP ⇌ AMP + Fumarate  (cytoplasm)
   Genes: HMPREF9713_RS09780

2. adenylosuccinate lyase, EC 4.3.2.2
   (S)-2-[5-Amino-1-(5-phospho-D-ribosyl)imidazole-4-carboxamido]succinate ⇌ 5-Amino-1-(5-Phospho-D-ribosyl)imidazole-4-carboxamide + Fumarate  (cytoplasm)
   Genes: HMPREF9713_RS09780

3. Phosphoribosylaminoimidazolecarboxamide Formyltransferase, EC 2.1.2.3
   10-Formyltetrahydrofolate + 5-Amino-1-(5-Phospho-D-ribosyl)imidazole-4-carboxamide ⇌ 5-Formamido-1-(5-phospho-D-ribosyl)imidazole-4-carboxamide + 5,6,7,8-Tetrahydrofolate  (cytoplasm)
   Genes: HMPREF9713_RS13745 and HMPREF9713_RS13745

4. IMP Cyclohydrolase, EC 2.1.2.3, 3.5.4.10
   H2O + IMP ⇌ 5-Formamido-1-(5-phospho-D-ribosyl)imidazole-4-carboxamide  (cytoplasm)
   Genes: HMPREF9713_RS13745 and HMPREF9713_RS13745

5. Glutamine Phosphoribosyldiphosphate Amidotransferase, EC 2.4.2.14
   L-glutamine + H2O + 5-Phospho-alpha-D-ribose 1-diphosphate → L-glutamate + Diphosphate + 5-Phospho-beta-D-ribosylamine  (cytoplasm)
   Genes: HMPREF9713_RS14450

6. phosphoribosylglycinamide synthetase, EC 6.3.4.13
   ATP + Glycine + 5-Phospho-beta-D-ribosylamine → ADP + N1-(5-Phospho-D-ribosyl)glycinamide + H+ + phosphate  (cytoplasm)
   Genes: HMPREF9713_RS10275

7. phosphoribosylglycinamide formyltransferase, irreversible, EC 2.1.2.2
   10-Formyltetrahydrofolate + N1-(5-Phospho-D-ribosyl)glycinamide → N2-Formyl-N1-(5-phospho-D-ribosyl)glycinamide + H+ + 5,6,7,8-Tetrahydrofolate  (cytoplasm)
   Genes: HMPREF9713_RS14480

8. Phosphoribosylformylglycinamidine Synthase, EC 6.3.5.3
   ATP + N2-Formyl-N1-(5-phospho-D-ribosyl)glycinamide + L-glutamine + H2O → ADP + 2-(Formamido)-N1-(5-phospho-D-ribosyl)acetamidine + L-glutamate + H+ + phosphate  (cytoplasm)
   Genes: HMPREF9713_RS00730 and HMPREF9713_RS00730 and unknown gene

9. phosphoribosylaminoimidazole synthase, EC 6.3.3.1
   ATP + 2-(Formamido)-N1-(5-phospho-D-ribosyl)acetamidine → ADP + 5-amino-1-(5-phospho-D-ribosyl)imidazole + 2 H+ + phosphate  (cytoplasm)
   Genes: HMPREF9713_RS06355

10. Phosphoribosylaminoimidazole carboxylase, EC 4.1.1.21
   5-amino-1-(5-phospho-D-ribosyl)imidazole + ATP + Bicarbonate → 5-amino-1-(5-phospho-D-ribosyl)imidazole-4-carboxylate + ADP + H+ + phosphate  (cytoplasm)
   Genes: HMPREF9713_RS16310 and HMPREF9713_RS16305

11. phosphoribosylaminoimidazolesuccinocarboxamide synthase, EC 6.3.2.6
   5-amino-1-(5-phospho-D-ribosyl)imidazole-4-carboxylate + L-aspartate + ATP → (S)-2-[5-Amino-1-(5-phospho-D-ribosyl)imidazole-4-carboxamido]succinate + ADP + H+ + phosphate  (cytoplasm)
   Genes: HMPREF9713_RS05760 or HMPREF9713_RS07580

Subsystem: Purine synthesis